One subsystem of Lactobacillus delbrueckii subsp. lactis strain CNRZ333 (Tjmoutinho/Lactobacillus), a genome-scale metabolic model of Lactobacillus delbrueckii subsp. lactis: 16 reactions and 2 genes.
The model file names no subsystems; reactions are grouped by the subsystem or pathway that their identifiers have in BiGG, VMH, KEGG or MetaCyc, so a group may be only a fragment of its pathway.

- 2 H2O + 2 ATP + 2 L-Glutamine + Cobyrinate ⇌ 2 ADP + 2 Phosphate + 2 L-Glutamate + 2 H+ + Cob(II)yrinate diamide in the cytosol. cobyrinate:L-glutamine amido-ligase (ADP-forming) (EC 6.3.5.11), encoded by 29397_._9_._peg_._191.
- ATP + L-Glutamate + tRNA-Glu → PPi + AMP + H+ + L-Glutamyl-tRNA-Glu in the cytosol. L-Glutamate:tRNA(Glu) ligase (AMP-forming) (EC 6.1.1.17, 6.1.1.24), encoded by 29397_._9_._peg_._2040.
- ATP + H+ + Cobinamide → Triphosphate + Adenosyl cobinamide in the cytosol. ATP:cobinamide Cobeta-adenosyltransferase (EC 2.5.1.17), no gene assigned.
- ATP + Adenosyl cobinamide → ADP + H+ + Adenosyl cobinamide phosphate in the cytosol. Adenosyl cobinamide kinase (EC 2.7.1.156), no gene assigned.
- GTP + Adenosyl cobinamide phosphate → PPi + H+ + Adenosylcobinamide-GDP in the cytosol. Adenosyl cobinamide phosphate guanyltransferase (EC 2.7.7.62), no gene assigned.
- alpha-Ribazole + Adenosylcobinamide-GDP → H+ + GMP + Calomide in the cytosol. Adenosylcobalamin 5'-phosphate synthase (EC 2.7.8.26), no gene assigned.
- Nicotinate ribonucleotide + Dimethylbenzimidazole → H+ + Niacin + alpha-Ribazole 5'-phosphate in the cytosol. Nicotinate-nucleotide:dimethylbenzimidazole phospho-D-ribosyltransferase (EC 2.4.2.21), no gene assigned.
- H2O + alpha-Ribazole 5'-phosphate → Phosphate + alpha-Ribazole in the cytosol. alpha-ribazole 5-phosphate phosphatase (EC 3.1.3.73), no gene assigned.
- 2 H2O + 4 fe3 → O2 + 4 H+ + 4 Fe2+ in the cytosol. Fe(II):oxygen oxidoreductase (EC 1.16.3.1), no gene assigned.
- Sirohydrochlorin + Fe2+ → 2 H+ + Siroheme in the cytosol. S-Adenosyl-L-methionine:uroporphyrin-III C-methyltransferase (EC 4.99.1.4), no gene assigned.
- Heme + 2 H+ → Protoporphyrin + Fe2+ in the cytosol. protoheme ferro-lyase (protoporphyrin-forming) (EC 4.99.1.1), no gene assigned.
- 6 H2O + 2 Protoporphyrin → 3 O2 + 2 ProtoporphyrinogenIX in the cytosol. Protoporphyrinogen-IX:oxygen oxidoreductase (EC 1.3.3.4), no gene assigned.
- 2 H2O + 2 CO2 + ProtoporphyrinogenIX → O2 + 2 H+ + CoproporphyrinogenIII in the cytosol. Coproporphyrinogen:oxygen oxidoreductase(decarboxylating) (EC 1.3.3.3), no gene assigned.
- 4 CO2 + CoproporphyrinogenIII → 4 H+ + UroporphyrinogenIII in the cytosol. Uroporphyrinogen-III carboxy-lyase (EC 4.1.1.37), no gene assigned.
- 2 S-Adenosyl-L-methionine + UroporphyrinogenIII → 2 S-Adenosyl-homocysteine + H+ + Precorrin 2 in the cytosol. S-Adenosyl-L-methionine:uroporphyrin-III C-methyltransferase (EC 2.1.1.107), no gene assigned.
- NAD + Precorrin 2 → NADH + 2 H+ + Sirohydrochlorin in the cytosol. S-Adenosyl-L-methionine:uroporphyrin-III C-methyltransferase (EC 1.3.1.76), no gene assigned.

Genes: 29397_._9_._peg_._2040, 29397_._9_._peg_._191

Subsystem: Porphyrin and chlorophyll metabolism